One subsystem of EMBL GEMs Helicobacter hepaticus ATCC 51449, a genome-scale metabolic model of Helicobacter hepaticus ATCC 51449: 12 reactions and 10 genes.
The model file names no subsystems; reactions are grouped by the subsystem or pathway that their identifiers have in BiGG, VMH, KEGG or MetaCyc, so a group may be only a fragment of its pathway.

1. ATP synthase (four protons for one ATP) (periplasm), EC 3.6.3.14
   ADP [cytosol] + Phosphate [cytosol] + 4 H+ [periplasm] → ATP [cytosol] + 3 H+ [cytosol] + H2O [cytosol]

2. Cytochrome oxidase bd (ubiquinol-8: 2 protons)
   2 H+ [cytosol] + 0.5 O2 [cytosol] + Ubiquinol-8 [cytosol] → H2O [cytosol] + Ubiquinone-8 [cytosol] + 2 H+ [extracellular space]
   Genes: WP_011115942.1 and WP_011115943.1

3. Cytochrome oxidase bd (ubiquinol-8: 2 protons) (periplasm)
   2 H+ [cytosol] + 0.5 O2 [cytosol] + Ubiquinol-8 [cytosol] → H2O [cytosol] + Ubiquinone-8 [cytosol] + 2 H+ [periplasm]
   Genes: WP_011115942.1 and WP_011115943.1

4. Formate dehydrogenase (quinone-8: 2 protons), EC 1.2.2.1
   Formate [cytosol] + 3 H+ [cytosol] + Ubiquinone-8 [cytosol] → CO2 [cytosol] + Ubiquinol-8 [cytosol] + 2 H+ [extracellular space]
   Genes: WP_083750343.1

5. Glucose dehydrogenase (ubiquinone-8 as acceptor) (periplasm)
   Ubiquinone-8 [cytosol] + D-Glucose [periplasm] + H2O [periplasm] → Ubiquinol-8 [cytosol] + D-Gluconate [periplasm] + H+ [periplasm]

6. L-Lactate dehydrogenase (ubiquinone), EC 1.1.2.3
   L-Lactate + Ubiquinone-8 → Pyruvate + Ubiquinol-8  (cytosol)
   Genes: WP_011115492.1 and WP_011115493.1 and WP_011115494.1

7. Tetrathionate Dehydrogenase Demethylmenaquinol 8 periplasm
   2-Demethylmenaquinol 8 [cytosol] + Tetrathionate [periplasm] → 2-Demethylmenaquinone 8 [cytosol] + 2 H+ [periplasm] + 2 Thiosulfate [periplasm]

8. Trimethylamine N-oxide reductase (demethylmenaquinol 8) (periplasm)
   2-Demethylmenaquinol 8 [cytosol] + H+ [periplasm] + Trimethylamine N-oxide [periplasm] → 2-Demethylmenaquinone 8 [cytosol] + H2O [periplasm] + Trimethylamine [periplasm]

9. Thioredoxin reductase (NADPH), EC 1.8.1.9
   H+ + NADPH + Oxidized thioredoxin → NADP+ + Reduced thioredoxin  (cytosol)
   Genes: WP_011114898.1 and WP_011115328.1 and WP_011115993.1 and WP_011116000.1

10. Dimethyl sulfoxide reductase (Menaquinol 8) (periplasm)
   Menaquinol 8 [cytosol] + Dimethyl sulfoxide [periplasm] → Menaquinone 8 [cytosol] + Dimethyl sulfide [periplasm] + H2O [periplasm]

11. L-Lactate dehydrogenase (menaquinone), EC 1.1.2.3
   L-Lactate + Menaquinone 8 → Menaquinol 8 + Pyruvate  (cytosol)
   Genes: WP_011115492.1 and WP_011115493.1 and WP_011115494.1

12. Trimethylamine N-oxide reductase (menaquinol 8) (periplasm)
   Menaquinol 8 [cytosol] + H+ [periplasm] + Trimethylamine N-oxide [periplasm] → Menaquinone 8 [cytosol] + H2O [periplasm] + Trimethylamine [periplasm]

Subsystem: Oxidative Phosphorylation